GCF_964246095.1 (pascalaldo/bigg_models_data): Glycerophospholipid metabolism
Organism: an organism or community that the file does not name
80 reactions and 9 genes.
The model file names no subsystems; reactions are grouped by the subsystem or pathway that their identifiers have in BiGG, VMH, KEGG or MetaCyc, so a group may be only a fragment of its pathway.

1. 2 acyl acyl carrier protein glycerophospho glycerol acyltransferase  n C160 (2AACLPGT161)
   2-Acyl-sn-glycero-3-phosphoglycerol (n-C16:1) + Cis-hexadec-9-enoyl-[acyl-carrier protein] (n-C16:1) → Acyl carrier protein + Phosphatidylglycerol (dihexadec-9-enoyl, n-C16:1)  (cytosol)

2. 2 acyl acyl carrier protein glycerophospho glycerol acyltransferase  n C160 (2AACLPPEAT161)
   2-Acyl-sn-glycero-3-phosphoethanolamine (n-C16:1) + Cis-hexadec-9-enoyl-[acyl-carrier protein] (n-C16:1) → Acyl carrier protein + Phosphatidylethanolamine (dihexadec-9enoyl, n-C16:1)  (cytosol)

3. 2-acyl-glycerophospho-ethanolamine acyltransferase (n-C14:1) (2AGPEAT141)
   2-Acyl-sn-glycero-3-phosphoethanolamine (n-C14:1) + ATP + Tetradecenoate (n-C14:1) → AMP + Phosphatidylethanolamine (ditetradec-7-enoyl, n-C14:1) + Diphosphate  (cytosol)
   MetaNetX MNXR94759

4. 2-acyl-glycerophospho-glycerol acyltransferase (n-C12:0) (2AGPGAT120)
   2-Acyl-sn-glycero-3-phosphoglycerol (n-C12:0) + ATP + Dodecanoate (n-C12:0) → AMP + Phosphatidylglycerol (didodecanoyl, n-C12:0) + Diphosphate  (cytosol)
   MetaNetX MNXR94771

5. 2-acyl-glycerophospho-glycerol acyltransferase (n-C14:0) (2AGPGAT140)
   2-Acyl-sn-glycero-3-phosphoglycerol (n-C14:0) + ATP + Tetradecanoate (n-C14:0) → AMP + Phosphatidylglycerol (ditetradecanoyl, n-C14:0) + Diphosphate  (cytosol)
   MetaNetX MNXR94772

6. 2-acyl-glycerophospho-glycerol acyltransferase (n-C16:0) (2AGPGAT160)
   2-Acyl-sn-glycero-3-phosphoglycerol (n-C16:0) + ATP + Hexadecanoate (n-C16:0) → AMP + Phosphatidylglycerol (dihexadecanoyl, n-C16:0) + Diphosphate  (cytosol)
   MetaNetX MNXR94774

7. Cardiolipin synthase (n-C16:0) (CLPNS160)
   2 Phosphatidylglycerol (dihexadecanoyl, n-C16:0) ⇌ Cardiolipin (tetrahexadecanoyl, n-C16:0) + Glycerol  (cytosol)
   Genes: CLOINNGCF_964246095_04790
   MetaNetX MNXR96784

8. CLS
   CDP-1,2-dihexadecanoylglycerol + Phosphatidylglycerol (dihexadecanoyl, n-C16:0) ⇌ Cardiolipin (tetrahexadecanoyl, n-C16:0) + CMP + H+  (cytosol)

9. 2-acyl-glycerophospho-glycerol acyltransferase (n-C18:0) (2AGPGAT180)
   2-Acyl-sn-glycero-3-phosphoglycerol (n-C18:0) + ATP + Octadecanoate (n-C18:0) → AMP + Phosphatidylglycerol (dioctadecanoyl, n-C18:0) + Diphosphate  (cytosol)
   MetaNetX MNXR94776

10. Diacylglycerol kinase (n-C14:0) (DAGK140)
   1,2-Diacyl-sn-glycerol (ditetradecanoyl, n-C14:0) + ATP → ADP + H+ + 1,2-ditetradecanoyl-sn-glycerol 3-phosphate  (cytosol)
   MetaNetX MNXR97092

11. CDP-diacylglycerol synthetase (n-C14:0) (DASYN140), EC 2.7.7.41
   CTP + H+ + 1,2-ditetradecanoyl-sn-glycerol 3-phosphate → CDP-1,2-ditetradecanoylglycerol + Diphosphate  (cytosol)
   Genes: CLOINNGCF_964246095_01260 or CLOINNGCF_964246095_11735
   MetaNetX MNXR97155

12. Phosphatidylglycerol synthase (n-C14:0) (PGSA140)
   CDP-1,2-ditetradecanoylglycerol + Glycerol 3-phosphate → CMP + H+ + Phosphatidylglycerophosphate (ditetradecanoyl, n-C14:0)  (cytosol)
   Genes: CLOINNGCF_964246095_09015
   MetaNetX MNXR102590

13. Diacylglycerol kinase (n-C14:1) (DAGK141)
   1,2-Diacyl-sn-glycerol (ditetradec-7-enoyl, n-C14:1) + ATP → ADP + H+ + 1,2-ditetradec-7-enoyl-sn-glycerol 3-phosphate  (cytosol)
   MetaNetX MNXR97093

14. CDP-diacylglycerol synthetase (n-C14:1) (DASYN141), EC 2.7.7.41
   CTP + H+ + 1,2-ditetradec-7-enoyl-sn-glycerol 3-phosphate → CDP-1,2-ditetradec-7-enoylglycerol + Diphosphate  (cytosol)
   Genes: CLOINNGCF_964246095_01260
   MetaNetX MNXR97156

15. Phosphatidylglycerol synthase (n-C14:1) (PGSA141)
   CDP-1,2-ditetradec-7-enoylglycerol + Glycerol 3-phosphate → CMP + H+ + Phosphatidylglycerophosphate (ditetradec-7-enoyl, n-C14:1)  (cytosol)
   Genes: CLOINNGCF_964246095_09015
   MetaNetX MNXR102591

16. Phosphatidylglycerol phosphate phosphatase (n-C14:1) (PGPP141)
   H2O + Phosphatidylglycerophosphate (ditetradec-7-enoyl, n-C14:1) → Phosphatidylglycerol (ditetradec-7-enoyl, n-C14:1) + Phosphate  (cytosol)
   MetaNetX MNXR102562

17. Diacylglycerol kinase (n-C16:0) (DAGK160), EC 2.7.1.107
   1,2-Diacyl-sn-glycerol (dihexadecanoyl, n-C16:0) + ATP → ADP + H+ + 1,2-dihexadecanoyl-sn-glycerol 3-phosphate  (cytosol)
   MetaNetX MNXR97094

18. CDP-diacylglycerol synthetase (n-C16:0) (DASYN160), EC 2.7.7.41
   CTP + H+ + 1,2-dihexadecanoyl-sn-glycerol 3-phosphate → CDP-1,2-dihexadecanoylglycerol + Diphosphate  (cytosol)
   Genes: CLOINNGCF_964246095_01260 or CLOINNGCF_964246095_11735
   MetaNetX MNXR97157

19. CDPPT160
   CDP-1,2-dihexadecanoylglycerol + Myo-Inositol → CMP + H+ + Phosphatidyl 1D myo inositol  (cytosol)
   MetaNetX MNXR96560

20. Phosphatidylglycerol synthase (n-C16:0) (PGSA160), EC 2.7.8.5
   CDP-1,2-dihexadecanoylglycerol + Glycerol 3-phosphate → CMP + H+ + Phosphatidylglycerophosphate (dihexadecanoyl, n-C16:0)  (cytosol)
   Genes: CLOINNGCF_964246095_09015
   MetaNetX MNXR102592

21. Diacylglycerol kinase (n-C16:1) (DAGK161)
   1,2-Diacyl-sn-glycerol (dihexadec-9-enoyl, n-C16:1) + ATP → ADP + H+ + 1,2-dihexadec-9-enoyl-sn-glycerol 3-phosphate  (cytosol)
   MetaNetX MNXR97097

22. CDP-diacylglycerol synthetase (n-C16:1) (DASYN161), EC 2.7.7.41
   CTP + H+ + 1,2-dihexadec-9-enoyl-sn-glycerol 3-phosphate → CDP-1,2-dihexadec-9-enoylglycerol + Diphosphate  (cytosol)
   Genes: CLOINNGCF_964246095_01260 or CLOINNGCF_964246095_11735
   MetaNetX MNXR97159

23. Phosphatidylglycerol synthase (n-C16:1) (PGSA161), EC 2.7.8.5
   CDP-1,2-dihexadec-9-enoylglycerol + Glycerol 3-phosphate → CMP + H+ + Phosphatidylglycerophosphate (dihexadec-9-enoyl, n-C16:1)  (cytosol)
   Genes: CLOINNGCF_964246095_09015
   MetaNetX MNXR102594

24. Diacylglycerol kinase (n-C18:0) (DAGK180)
   1,2-Diacyl-sn-glycerol (dioctadecanoyl, n-C18:0) + ATP → ADP + H+ + 1,2-dioctadecanoyl-sn-glycerol 3-phosphate  (cytosol)
   MetaNetX MNXR97098

25. CDP-diacylglycerol synthetase (n-C18:0) (DASYN180), EC 2.7.7.41
   CTP + H+ + 1,2-dioctadecanoyl-sn-glycerol 3-phosphate → CDP-1,2-dioctadecanoylglycerol + Diphosphate  (cytosol)
   Genes: CLOINNGCF_964246095_01260 or CLOINNGCF_964246095_11735
   MetaNetX MNXR97160

26. Phosphatidylglycerol synthase (n-C18:0) (PGSA180), EC 2.7.8.5
   CDP-1,2-dioctadecanoylglycerol + Glycerol 3-phosphate → CMP + H+ + Phosphatidylglycerophosphate (dioctadecanoyl, n-C18:0)  (cytosol)
   Genes: CLOINNGCF_964246095_09015
   MetaNetX MNXR102595

27. Diacylglycerol kinase (n-C18:1) (DAGK181)
   1,2-Diacyl-sn-glycerol (dioctadec-11-enoyl, n-C18:1) + ATP → ADP + H+ + 1,2-dioctadec-11-enoyl-sn-glycerol 3-phosphate  (cytosol)
   MetaNetX MNXR97100

28. CDP-diacylglycerol synthetase (n-C18:1) (DASYN181), EC 2.7.7.41
   CTP + H+ + 1,2-dioctadec-11-enoyl-sn-glycerol 3-phosphate → CDP-1,2-dioctadec-11-enoylglycerol + Diphosphate  (cytosol)
   Genes: CLOINNGCF_964246095_01260 or CLOINNGCF_964246095_11735
   MetaNetX MNXR97161

29. Phosphatidylglycerol synthase (n-C18:1) (PGSA181), EC 2.7.8.5
   CDP-1,2-dioctadec-11-enoylglycerol + Glycerol 3-phosphate → CMP + H+ + Phosphatidylglycerophosphate (dioctadec-11-enoyl, n-C18:1)  (cytosol)
   Genes: CLOINNGCF_964246095_09015
   MetaNetX MNXR102596

30. Phosphatidylglycerol phosphate phosphatase (n-C18:1) (PGPP181), EC 3.1.3.27
   H2O + Phosphatidylglycerophosphate (dioctadec-11-enoyl, n-C18:1) → Phosphatidylglycerol (dioctadec-11-enoyl, n-C18:1) + Phosphate  (cytosol)
   MetaNetX MNXR102567

31. Glycerol 3 phosphate dehydrogenase  NAD (G3PD1ir), EC 1.1.1.8, 1.1.1.94
   Dihydroxyacetone phosphate + H+ + NADH ⇌ Glycerol 3-phosphate + NAD+  (cytosol)
   Genes: CLOINNGCF_964246095_00650 or CLOINNGCF_964246095_17780 or CLOINNGCF_964246095_20210
   Rhea 11092, 11093; KEGG R00842; MetaNetX MNXR99876

32. Glycerol-3-phosphate acyltransferase (C12:0) (G3PAT120), EC 2.3.1.15
   Dodecanoyl-ACP (n-C12:0ACP) + Glycerol 3-phosphate → 1-dodecanoyl-sn-glycerol 3-phosphate + Acyl carrier protein  (cytosol)
   MetaNetX MNXR99854

33. 1-tetradecanoyl-sn-glycerol 3-phosphate O-acyltransferase (n-C12:0) (AGPAT120), EC 2.3.1.51
   1-dodecanoyl-sn-glycerol 3-phosphate + Dodecanoyl-ACP (n-C12:0ACP) → Acyl carrier protein + 1,2-didodecanoyl-sn-glycerol 3-phosphate  (cytosol)
   Genes: CLOINNGCF_964246095_03505
   MetaNetX MNXR95558

34. CDP-diacylglycerol synthetase (n-C12:0) (DASYN120), EC 2.7.7.41
   CTP + H+ + 1,2-didodecanoyl-sn-glycerol 3-phosphate → CDP-1,2-didodecanoylglycerol + Diphosphate  (cytosol)
   Genes: CLOINNGCF_964246095_01260 or CLOINNGCF_964246095_11735
   MetaNetX MNXR97154

35. Phosphatidylglycerol synthase (n-C12:0) (PGSA120), EC 2.7.8.5
   CDP-1,2-didodecanoylglycerol + Glycerol 3-phosphate → CMP + H+ + Phosphatidylglycerophosphate (didodecanoyl, n-C12:0)  (cytosol)
   Genes: CLOINNGCF_964246095_09015
   MetaNetX MNXR102589

36. Phosphatidylserine syntase (n-C12:0) (PSSA120), EC 2.7.8.8
   CDP-1,2-didodecanoylglycerol + L-Serine → CMP + H+ + Phosphatidylserine (didodecanoyl, n-C12:0)  (cytosol)
   MetaNetX MNXR103266

37. Phosphatidylserine decarboxylase (n-C12:0) (PSD120), EC 4.1.1.65
   H+ + Phosphatidylserine (didodecanoyl, n-C12:0) → CO2 + Phosphatidylethanolamine (didodecanoyl, n-C12:0)  (cytosol)
   MetaNetX MNXR103229

38. Glycerol-3-phosphate acyltransferase (C16:1) (G3PAT161), EC 2.3.1.15
   Glycerol 3-phosphate + Cis-hexadec-9-enoyl-[acyl-carrier protein] (n-C16:1) → 1-hexadec-9-enoyl-sn-glycerol 3-phosphate + Acyl carrier protein  (cytosol)
   MetaNetX MNXR99859

39. 1-hexadec-7-enoyl-sn-glycerol 3-phosphate O-acyltransferase (n-C16:1) (AGPAT161), EC 2.3.1.51
   1-hexadec-9-enoyl-sn-glycerol 3-phosphate + Cis-hexadec-9-enoyl-[acyl-carrier protein] (n-C16:1) → Acyl carrier protein + 1,2-dihexadec-9-enoyl-sn-glycerol 3-phosphate  (cytosol)
   Genes: CLOINNGCF_964246095_03505
   MetaNetX MNXR95564

40. Glycerophosphodiester phosphodiesterase (Glycerophosphoethanolamine) (GPDDA2), EC 3.1.4.2, 3.1.4.46
   Sn-Glycero-3-phosphoethanolamine + H2O → Ethanolamine + Glycerol 3-phosphate + H+  (cytosol)
   Rhea 29319, 29320; KEGG R01470; MetaNetX MNXR100411

41. Glycerophosphodiester phosphodiesterase (Glycerophosphoglycerol) (GPDDA4), EC 3.1.4.46
   Glycerophosphoglycerol + H2O → Glycerol 3-phosphate + Glycerol + H+  (cytosol)
   MetaNetX MNXR100413

42. Lysophospholipase L2 (2-acylglycerophosphotidate, n-C16:1) (LPLIPAL2A161)
   2-hexadec-9-enoyl-sn-glycerol 3-phosphate + H2O → Glycerol 3-phosphate + 2 H+ + Hexadecenoate (n-C16:1)  (cytosol)
   MetaNetX MNXR101166

43. Phosphatidate phosphatase (periplasmic, n-C16:0) (PAPA160pp), EC 3.1.3.4
   H2O + 1,2-dihexadecanoyl-sn-glycerol 3-phosphate → 1,2-Diacyl-sn-glycerol (dihexadecanoyl, n-C16:0) + Phosphate  (periplasm)
   MetaNetX MNXR102350

44. Phosphatidylglycerol phosphate phosphatase (periplasm, n-C14:0) (PGPP120pp), EC 3.1.3.27
   H2O + Phosphatidylglycerophosphate (didodecanoyl, n-C12:0) → Phosphatidylglycerol (didodecanoyl, n-C12:0) + Phosphate  (periplasm)
   MetaNetX MNXR102560

45. Phospholipase A1 (phosphatidylglycerol, n-C12:0) (periplasm) (PLIPA1G120pp)
   H2O + Phosphatidylglycerol (didodecanoyl, n-C12:0) → 2-Acyl-sn-glycero-3-phosphoglycerol (n-C12:0) + Dodecanoate (n-C12:0) + H+  (periplasm)
   MetaNetX MNXR102981

46. Phospholipase A2 (phosphatidylglycerol, n-C12:0) (periplasm) (PLIPA2G120pp)
   H2O + Phosphatidylglycerol (didodecanoyl, n-C12:0) → 1-Acyl-sn-glycero-3-phosphoglycerol (n-C12:0) + Dodecanoate (n-C12:0) + H+  (periplasm)
   MetaNetX MNXR103003

47. Lysophospholipase L1 (2-acylglycerophosphoglycerol, n-C12:0) (periplasm) (LPLIPAL1G120pp)
   1-Acyl-sn-glycero-3-phosphoglycerol (n-C12:0) + H2O → Dodecanoate (n-C12:0) + Glycerophosphoglycerol + H+  (periplasm)
   MetaNetX MNXR101155

48. Phosphatidylglycerol phosphate phosphatase (periplasm, n-C14:0) (PGPP140pp)
   H2O + Phosphatidylglycerophosphate (ditetradecanoyl, n-C14:0) → Phosphatidylglycerol (ditetradecanoyl, n-C14:0) + Phosphate  (periplasm)
   MetaNetX MNXR102561

49. Cardiolipin synthase (periplasmic, n-C14:0) (CLPNS140pp)
   2 Phosphatidylglycerol (ditetradecanoyl, n-C14:0) ⇌ Cardiolipin (tetratetradecanoyl, n-C14:0) + Glycerol  (periplasm)
   MetaNetX MNXR96782

50. Cardiolipin hydrolase (periplasm, n-C14:0) (CLPNH140pp)
   Cardiolipin (tetratetradecanoyl, n-C14:0) + H2O → H+ + 1,2-ditetradecanoyl-sn-glycerol 3-phosphate + Phosphatidylglycerol (ditetradecanoyl, n-C14:0)  (periplasm)
   MetaNetX MNXR96775

51. Phosphatidate phosphatase (periplasmic, n-C14:0) (PAPA140pp)
   H2O + 1,2-ditetradecanoyl-sn-glycerol 3-phosphate → 1,2-Diacyl-sn-glycerol (ditetradecanoyl, n-C14:0) + Phosphate  (periplasm)
   MetaNetX MNXR102348

52. Phospholipase A1 (phosphatidylglycerol, n-C14:0) (periplasm) (PLIPA1G140pp)
   H2O + Phosphatidylglycerol (ditetradecanoyl, n-C14:0) → 2-Acyl-sn-glycero-3-phosphoglycerol (n-C14:0) + H+ + Tetradecanoate (n-C14:0)  (periplasm)
   MetaNetX MNXR102982

53. Cardiolipin synthase (periplasmic, n-C14:1) (CLPNS141pp)
   2 Phosphatidylglycerol (ditetradec-7-enoyl, n-C14:1) ⇌ Cardiolipin (tetratetradec-7-enoyl, n-C14:1) + Glycerol  (periplasm)
   MetaNetX MNXR96783

54. Cardiolipin hydrolase (periplasm, n-C14:1) (CLPNH141pp)
   Cardiolipin (tetratetradec-7-enoyl, n-C14:1) + H2O → H+ + 1,2-ditetradec-7-enoyl-sn-glycerol 3-phosphate + Phosphatidylglycerol (ditetradec-7-enoyl, n-C14:1)  (periplasm)
   MetaNetX MNXR96776

55. Phosphatidate phosphatase (periplasmic, n-C14:1) (PAPA141pp)
   H2O + 1,2-ditetradec-7-enoyl-sn-glycerol 3-phosphate → 1,2-Diacyl-sn-glycerol (ditetradec-7-enoyl, n-C14:1) + Phosphate  (periplasm)
   MetaNetX MNXR102349

56. Cardiolipin synthase (periplasmic, n-C16:1) (CLPNS161pp)
   2 Phosphatidylglycerol (dihexadec-9-enoyl, n-C16:1) ⇌ Cardiolipin (tetrahexadec-9-enoyl, n-C16:1) + Glycerol  (periplasm)
   MetaNetX MNXR96786

57. Cardiolipin hydrolase (periplasm, n-C16:1) (CLPNH161pp)
   Cardiolipin (tetrahexadec-9-enoyl, n-C16:1) + H2O → H+ + 1,2-dihexadec-9-enoyl-sn-glycerol 3-phosphate + Phosphatidylglycerol (dihexadec-9-enoyl, n-C16:1)  (periplasm)
   MetaNetX MNXR96778

58. Phosphatidate phosphatase (periplasmic, n-C16:1) (PAPA161pp)
   H2O + 1,2-dihexadec-9-enoyl-sn-glycerol 3-phosphate → 1,2-Diacyl-sn-glycerol (dihexadec-9-enoyl, n-C16:1) + Phosphate  (periplasm)
   MetaNetX MNXR102353

59. Phospholipase A1 (phosphatidate, n-C16:1) (periplasm) (PLIPA1A161pp)
   H2O + 1,2-dihexadec-9-enoyl-sn-glycerol 3-phosphate → 2-hexadec-9-enoyl-sn-glycerol 3-phosphate + Hexadecenoate (n-C16:1)  (periplasm)
   MetaNetX MNXR102971

60. Phospholipase A1 (phosphatidylglycerol, n-C16:1) (periplasm) (PLIPA1G161pp)
   H2O + Phosphatidylglycerol (dihexadec-9-enoyl, n-C16:1) → 2-Acyl-sn-glycero-3-phosphoglycerol (n-C16:1) + H+ + Hexadecenoate (n-C16:1)  (periplasm)
   MetaNetX MNXR102985

61. Cardiolipin synthase (periplasmic, n-C18:0) (CLPNS180pp)
   2 Phosphatidylglycerol (dioctadecanoyl, n-C18:0) ⇌ Cardiolipin (tetraoctadecanoyl, n-C18:0) + Glycerol  (periplasm)
   MetaNetX MNXR96787

62. Cardiolipin hydrolase (periplasm, n-C18:0) (CLPNH180pp)
   Cardiolipin (tetraoctadecanoyl, n-C18:0) + H2O → H+ + 1,2-dioctadecanoyl-sn-glycerol 3-phosphate + Phosphatidylglycerol (dioctadecanoyl, n-C18:0)  (periplasm)
   MetaNetX MNXR96779

63. Phosphatidate phosphatase (periplasmic, n-C18:0) (PAPA180pp)
   H2O + 1,2-dioctadecanoyl-sn-glycerol 3-phosphate → 1,2-Diacyl-sn-glycerol (dioctadecanoyl, n-C18:0) + Phosphate  (periplasm)
   MetaNetX MNXR102354

64. Phospholipase A1 (phosphatidylglycerol, n-C18:0) (periplasm) (PLIPA1G180pp)
   H2O + Phosphatidylglycerol (dioctadecanoyl, n-C18:0) → 2-Acyl-sn-glycero-3-phosphoglycerol (n-C18:0) + H+ + Octadecanoate (n-C18:0)  (periplasm)
   MetaNetX MNXR102986

65. Cardiolipin synthase (periplasmic, n-C18:1) (CLPNS181pp)
   2 Phosphatidylglycerol (dioctadec-11-enoyl, n-C18:1) ⇌ Cardiolipin (tetraoctadec-11-enoyl, n-C18:1) + Glycerol  (periplasm)
   MetaNetX MNXR96788

66. Cardiolipin hydrolase (periplasm, n-C18:1) (CLPNH181pp)
   Cardiolipin (tetraoctadec-11-enoyl, n-C18:1) + H2O → H+ + 1,2-dioctadec-11-enoyl-sn-glycerol 3-phosphate + Phosphatidylglycerol (dioctadec-11-enoyl, n-C18:1)  (periplasm)
   MetaNetX MNXR96780

67. Phosphatidate phosphatase (periplasmic, n-C18:1) (PAPA181pp)
   H2O + 1,2-dioctadec-11-enoyl-sn-glycerol 3-phosphate → 1,2-Diacyl-sn-glycerol (dioctadec-11-enoyl, n-C18:1) + Phosphate  (periplasm)
   MetaNetX MNXR102356

68. Phosphatidylglycerol phosphate phosphatase (periplasm, n-C14:1) (PGPP141pp)
   H2O + Phosphatidylglycerophosphate (ditetradec-7-enoyl, n-C14:1) → Phosphatidylglycerol (ditetradec-7-enoyl, n-C14:1) + Phosphate  (periplasm)
   MetaNetX MNXR102562

69. Phosphatidylglycerol phosphate phosphatase (periplasm, n-C16:0) (PGPP160pp), EC 3.1.3.27
   H2O + Phosphatidylglycerophosphate (dihexadecanoyl, n-C16:0) → Phosphatidylglycerol (dihexadecanoyl, n-C16:0) + Phosphate  (periplasm)
   MetaNetX MNXR102563

70. Phospholipase A1 (phosphatidylglycerol, n-C16:0) (periplasm) (PLIPA1G160pp)
   H2O + Phosphatidylglycerol (dihexadecanoyl, n-C16:0) → 2-Acyl-sn-glycero-3-phosphoglycerol (n-C16:0) + H+ + Hexadecanoate (n-C16:0)  (periplasm)
   MetaNetX MNXR102984

71. Phosphatidylglycerol phosphate phosphatase (periplasm, n-C16:1) (PGPP161pp), EC 3.1.3.27
   H2O + Phosphatidylglycerophosphate (dihexadec-9-enoyl, n-C16:1) → Phosphatidylglycerol (dihexadec-9-enoyl, n-C16:1) + Phosphate  (periplasm)
   MetaNetX MNXR102565

72. Phosphatidylglycerol phosphate phosphatase (periplasm, n-C18:0) (PGPP180pp), EC 3.1.3.27
   H2O + Phosphatidylglycerophosphate (dioctadecanoyl, n-C18:0) → Phosphatidylglycerol (dioctadecanoyl, n-C18:0) + Phosphate  (periplasm)
   MetaNetX MNXR102566

73. Phosphatidylglycerol phosphate phosphatase (periplasm, n-C18:1) (PGPP181pp), EC 3.1.3.27
   H2O + Phosphatidylglycerophosphate (dioctadec-11-enoyl, n-C18:1) → Phosphatidylglycerol (dioctadec-11-enoyl, n-C18:1) + Phosphate  (periplasm)
   MetaNetX MNXR102567

74. Phospholipase A1 (phosphatidylethanolamine, n-C14:1) (periplasm) (PLIPA1E141pp)
   H2O + Phosphatidylethanolamine (ditetradec-7-enoyl, n-C14:1) → 2-Acyl-sn-glycero-3-phosphoethanolamine (n-C14:1) + H+ + Tetradecenoate (n-C14:1)  (periplasm)
   MetaNetX MNXR102976

75. Phospholipase A1 (phosphatidylethanolamine, n-C16:1) (periplasm) (PLIPA1E161pp)
   H2O + Phosphatidylethanolamine (dihexadec-9enoyl, n-C16:1) → 2-Acyl-sn-glycero-3-phosphoethanolamine (n-C16:1) + H+ + Hexadecenoate (n-C16:1)  (periplasm)
   MetaNetX MNXR102978

76. Phospholipase A2 (phosphatidate, n-C12:0) (periplasm) (PLIPA2A120pp), EC 3.1.1.4
   H2O + 1,2-didodecanoyl-sn-glycerol 3-phosphate → 1-dodecanoyl-sn-glycerol 3-phosphate + Dodecanoate (n-C12:0) + H+  (periplasm)
   MetaNetX MNXR102989

77. Lysophospholipase L1 (2-acylglycerophosphotidate, n-C12:0) (periplasm) (LPLIPAL1A120pp), EC 3.1.1.5
   1-dodecanoyl-sn-glycerol 3-phosphate + H2O → Dodecanoate (n-C12:0) + Glycerol 3-phosphate + H+  (periplasm)
   MetaNetX MNXR101141

78. Phospholipase A2 (phosphatidylethanolamine, n-C12:0) (periplasm) (PLIPA2E120pp)
   H2O + Phosphatidylethanolamine (didodecanoyl, n-C12:0) → 1-Acyl-sn-glycero-3-phosphoethanolamine (n-C12:0) + Dodecanoate (n-C12:0) + H+  (periplasm)
   MetaNetX MNXR102996

79. Lysophospholipase L1 (2-acylglycerophosphoethanolamine, n-C12:0) (periplasm) (LPLIPAL1E120pp)
   1-Acyl-sn-glycero-3-phosphoethanolamine (n-C12:0) + H2O → Dodecanoate (n-C12:0) + Sn-Glycero-3-phosphoethanolamine + H+  (periplasm)
   MetaNetX MNXR101148

80. Sulfite reductase (SO3R)
   5 H+ + 3 NADH + Sulfite → 3 H2O + Hydrogen sulfide + 3 NAD+  (cytosol)
   Genes: CLOINNGCF_964246095_03585
   KEGG R10146; MetaNetX MNXR104457